A KEGG organism pathway
Organism: Fervidibacter sacchari (Prokaryotes > Bacteria > Bacteria incertae sedis > Fervidibacter) (part 3 of 6)
The steps and any description are KEGG's general ones. This genome's genes are matched to them by orthology.

Reaction sequence 37
6. 5-Amino-6-(1-D-ribitylamino)uracil + L-3,4-Dihydroxybutan-2-one 4-phosphate <=> 6,7-Dimethyl-8-(D-ribityl)lumazine. 5-Amino-6-(1-D-ribitylamino)uracil + L-3,4-Dihydroxybutan-2-one 4-phosphate <=> 6,7-Dimethyl-8-(D-ribityl)lumazine + 2 H2O + Orthophosphate (R04457, EC 2.5.1.78). Catalysed by 6,7-dimethyl-8-ribityllumazine synthase: ribE (Q2T83_15715).
7. 6,7-Dimethyl-8-(D-ribityl)lumazine <=> Riboflavin. 2 6,7-Dimethyl-8-(D-ribityl)lumazine <=> Riboflavin + 5-Amino-6-(1-D-ribitylamino)uracil (R00066, EC 2.5.1.9). Catalysed by riboflavin synthase: Q2T83_09755.
8. Riboflavin <=> FMN. ATP + Riboflavin <=> ADP + FMN (R00549, EC 2.7.1.26). Catalysed by riboflavin kinase / FMN adenylyltransferase: Q2T83_12470.
9. FMN <=> FAD. ATP + FMN <=> Diphosphate + FAD (R00161, EC 2.7.7.2). Catalysed by riboflavin kinase / FMN adenylyltransferase: Q2T83_12470.

Reaction sequence 38 (genes listed for only part of it)
1. 5-Phospho-alpha-D-ribose 1-diphosphate <=> 1-(5-Phospho-D-ribosyl)-ATP. 1-(5-Phospho-D-ribosyl)-ATP + Diphosphate <=> ATP + 5-Phospho-alpha-D-ribose 1-diphosphate (R01071, EC 2.4.2.17). Catalysed by ATP phosphoribosyltransferase: hisG (Q2T83_04145), Q2T83_09660.
2. 1-(5-Phospho-D-ribosyl)-ATP <=> Phosphoribosyl-AMP. Reaction R04035. No gene is listed for this step.
3. Phosphoribosyl-AMP <=> 5-(5-Phospho-D-ribosylaminoformimino)-1-(5-phosphoribosyl)-imidazole-4-carboxamide. Phosphoribosyl-AMP + H2O <=> 5-(5-Phospho-D-ribosylaminoformimino)-1-(5-phosphoribosyl)-imidazole-4-carboxamide (R04037, EC 3.5.4.19). Catalysed by phosphoribosyl-AMP cyclohydrolase: hisI (Q2T83_08530).
4. 5-(5-Phospho-D-ribosylaminoformimino)-1-(5-phosphoribosyl)-imidazole-4-carboxamide <=> N-(5'-Phospho-D-1'-ribulosylformimino)-5-amino-1-(5''-phospho-D-ribosyl)-4-imidazolecarboxamide (R04640, EC 5.3.1.16). Catalysed by phosphoribosylformimino-5-aminoimidazole carboxamide ribotide isomerase: hisA (Q2T83_00915).
5. N-(5'-Phospho-D-1'-ribulosylformimino)-5-amino-1-(5''-phospho-D-ribosyl)-4-imidazolecarboxamide <=> D-erythro-1-(Imidazol-4-yl)glycerol 3-phosphate. N-(5'-Phospho-D-1'-ribulosylformimino)-5-amino-1-(5''-phospho-D-ribosyl)-4-imidazolecarboxamide + L-Glutamine <=> D-erythro-1-(Imidazol-4-yl)glycerol 3-phosphate + 1-(5'-Phosphoribosyl)-5-amino-4-imidazolecarboxamide + L-Glutamate (R04558, EC 4.3.2.10). Catalysed by imidazole glycerol-phosphate synthase subunit HisF: hisF (Q2T83_15260); imidazole glycerol-phosphate synthase subunit HisH: hisH (Q2T83_13855).
6. D-erythro-1-(Imidazol-4-yl)glycerol 3-phosphate <=> 3-(Imidazol-4-yl)-2-oxopropyl phosphate. D-erythro-1-(Imidazol-4-yl)glycerol 3-phosphate <=> 3-(Imidazol-4-yl)-2-oxopropyl phosphate + H2O (R03457, EC 4.2.1.19). Catalysed by imidazoleglycerol-phosphate dehydratase: hisB (Q2T83_14940).
7. 3-(Imidazol-4-yl)-2-oxopropyl phosphate <=> L-Histidinol phosphate. L-Histidinol phosphate + 2-Oxoglutarate <=> 3-(Imidazol-4-yl)-2-oxopropyl phosphate + L-Glutamate (R03243, EC 2.6.1.9). Catalysed by histidinol-phosphate aminotransferase: hisC (Q2T83_09150).
8. L-Histidinol phosphate <=> L-Histidinol. Reaction R03013. No gene is listed for this step.
9. L-Histidinol <=> L-Histidinal. L-Histidinol + NAD+ <=> L-Histidinal + NADH + H+ (R03012, EC 1.1.1.23). Catalysed by histidinol dehydrogenase: hisD (Q2T83_12770).
10. L-Histidinal <=> L-Histidine. L-Histidinal + H2O + NAD+ <=> L-Histidine + NADH + H+ (R01163, EC 1.1.1.23). Catalysed by histidinol dehydrogenase: hisD.

Reaction sequence 39 (genes listed for only part of it)
1. UDP-N-acetyl-alpha-D-glucosamine <=> UDP-3-O-(3-hydroxytetradecanoyl)-N-acetylglucosamine. (3R)-3-Hydroxytetradecanoyl-[acyl-carrier protein] + UDP-N-acetyl-alpha-D-glucosamine <=> Acyl-carrier protein + UDP-3-O-(3-hydroxytetradecanoyl)-N-acetylglucosamine (R04567, EC 2.3.1.129). Catalysed by UDP-N-acetylglucosamine acyltransferase: lpxA (Q2T83_11800).
2. UDP-3-O-(3-hydroxytetradecanoyl)-N-acetylglucosamine <=> UDP-3-O-(3-hydroxytetradecanoyl)-D-glucosamine. UDP-3-O-(3-hydroxytetradecanoyl)-N-acetylglucosamine + H2O <=> UDP-3-O-(3-hydroxytetradecanoyl)-D-glucosamine + Acetate (R04587, EC 3.5.1.108). Catalysed by UDP-3-O-[3-hydroxymyristoyl] N-acetylglucosamine deacetylase: lpxC (Q2T83_03340).
3. UDP-3-O-(3-hydroxytetradecanoyl)-D-glucosamine <=> UDP-2,3-bis(3-hydroxytetradecanoyl)glucosamine. UDP-3-O-(3-hydroxytetradecanoyl)-D-glucosamine + (3R)-3-Hydroxytetradecanoyl-[acyl-carrier protein] <=> UDP-2,3-bis(3-hydroxytetradecanoyl)glucosamine + Acyl-carrier protein (R04550, EC 2.3.1.191). Catalysed by UDP-3-O-[3-hydroxymyristoyl] glucosamine N-acyltransferase: lpxD (Q2T83_11870).
4. UDP-2,3-bis(3-hydroxytetradecanoyl)glucosamine <=> Lipid X. Reaction R04549. No gene is listed for this step.
5. UDP-2,3-bis(3-hydroxytetradecanoyl)glucosamine + Lipid X <=> Lipid A disaccharide. UDP-2,3-bis(3-hydroxytetradecanoyl)glucosamine + Lipid X <=> UDP + Lipid A disaccharide (R04606, EC 2.4.1.182). Catalysed by lipid-A-disaccharide synthase: Q2T83_11915.
6. Lipid A disaccharide <=> 2,3,2'3'-Tetrakis(3-hydroxytetradecanoyl)-D-glucosaminyl-1,6-beta-D-glucosamine 1,4'-bisphosphate. ATP + Lipid A disaccharide <=> ADP + 2,3,2'3'-Tetrakis(3-hydroxytetradecanoyl)-D-glucosaminyl-1,6-beta-D-glucosamine 1,4'-bisphosphate (R04657, EC 2.7.1.130). Catalysed by tetraacyldisaccharide 4'-kinase: Q2T83_00130.
7. 2,3,2'3'-Tetrakis(3-hydroxytetradecanoyl)-D-glucosaminyl-1,6-beta-D-glucosamine 1,4'-bisphosphate <=> 3-Deoxy-D-manno-octulosonyl-lipid IV(A). 2,3,2'3'-Tetrakis(3-hydroxytetradecanoyl)-D-glucosaminyl-1,6-beta-D-glucosamine 1,4'-bisphosphate + CMP-3-deoxy-D-manno-octulosonate <=> 3-Deoxy-D-manno-octulosonyl-lipid IV(A) + CMP (R04658, EC 2.4.99.12). Catalysed by 3-deoxy-D-manno-octulosonic-acid transferase: Q2T83_16245.
8. 3-Deoxy-D-manno-octulosonyl-lipid IV(A) <=> KDO2-lipid IVA. 3-Deoxy-D-manno-octulosonyl-lipid IV(A) + CMP-3-deoxy-D-manno-octulosonate <=> KDO2-lipid IVA + CMP (R05074, EC 2.4.99.13). Catalysed by 3-deoxy-D-manno-octulosonic-acid transferase: Q2T83_16245.
9. KDO2-lipid IVA <=> Lauroyl-KDO2-lipid IV(A). Dodecanoyl-[acyl-carrier protein] + KDO2-lipid IVA <=> Lauroyl-KDO2-lipid IV(A) + Acyl-carrier protein (R05146, EC 2.3.1.241). Catalysed by Kdo2-lipid IVA lauroyltransferase/acyltransferase: Q2T83_00125.
10. Lauroyl-KDO2-lipid IV(A) <=> KDO2-lipid A. Reaction R05075. No gene is listed for this step.

Reaction sequence 40 (genes listed for only part of it)
1. Malonyl-[acyl-carrier protein] <=> Malonyl-[acp] methyl ester. Reaction R09543. No gene is listed for this step.
2. Malonyl-[acp] methyl ester <=> 3-Ketoglutaryl-[acp] methyl ester. Malonyl-[acp] methyl ester + Malonyl-[acyl-carrier protein] <=> 3-Ketoglutaryl-[acp] methyl ester + CO2 + Acyl-carrier protein (R10115, EC 2.3.1.179). Catalysed by 3-oxoacyl-[acyl-carrier-protein] synthase II: fabF.
3. 3-Ketoglutaryl-[acp] methyl ester <=> 3-Hydroxyglutaryl-[acp] methyl ester. 3-Ketoglutaryl-[acp] methyl ester + NADPH + H+ <=> 3-Hydroxyglutaryl-[acp] methyl ester + NADP+ (R10116, EC 1.1.1.100). Catalysed by 3-oxoacyl-[acyl-carrier protein] reductase: fabG, Q2T83_05330.
4. 3-Hydroxyglutaryl-[acp] methyl ester <=> Enoylglutaryl-[acp] methyl ester. 3-Hydroxyglutaryl-[acp] methyl ester <=> Enoylglutaryl-[acp] methyl ester + H2O (R10117, EC 4.2.1.59). Catalysed by 3-hydroxyacyl-[acyl-carrier-protein] dehydratase: fabZ.
5. Enoylglutaryl-[acp] methyl ester <=> Glutaryl-[acp] methyl ester. Enoylglutaryl-[acp] methyl ester + NADPH + H+ <=> Glutaryl-[acp] methyl ester + NADP+ (R10118, EC 1.3.1.10). Catalysed by enoyl-[acyl-carrier protein] reductase I: Q2T83_02845.
6. Glutaryl-[acp] methyl ester <=> 3-Ketopimeloyl-[acp] methyl ester. Glutaryl-[acp] methyl ester + Malonyl-[acyl-carrier protein] <=> 3-Ketopimeloyl-[acp] methyl ester + CO2 + Acyl-carrier protein (R10119, EC 2.3.1.179). Catalysed by 3-oxoacyl-[acyl-carrier-protein] synthase II: fabF.
7. 3-Ketopimeloyl-[acp] methyl ester <=> 3-Hydroxypimeloyl-[acp] methyl ester. 3-Ketopimeloyl-[acp] methyl ester + NADPH + H+ <=> 3-Hydroxypimeloyl-[acp] methyl ester + NADP+ (R10120, EC 1.1.1.100). Catalysed by 3-oxoacyl-[acyl-carrier protein] reductase: fabG, Q2T83_05330.
8. 3-Hydroxypimeloyl-[acp] methyl ester <=> Enoylpimeloyl-[acp] methyl ester. 3-Hydroxypimeloyl-[acp] methyl ester <=> Enoylpimeloyl-[acp] methyl ester + H2O (R10121, EC 4.2.1.59). Catalysed by 3-hydroxyacyl-[acyl-carrier-protein] dehydratase: fabZ.
9. Enoylpimeloyl-[acp] methyl ester <=> Pimeloyl-[acyl-carrier protein] methyl ester. Enoylpimeloyl-[acp] methyl ester + NADPH + H+ <=> Pimeloyl-[acyl-carrier protein] methyl ester + NADP+ (R10122, EC 1.3.1.10). Catalysed by enoyl-[acyl-carrier protein] reductase I: Q2T83_02845.
10. Pimeloyl-[acyl-carrier protein] methyl ester <=> Pimeloyl-[acyl-carrier protein]. Reaction R09725. No gene is listed for this step.

Reaction sequence 41 (genes listed for only part of it)
1. L-Glutamyl-tRNA(Glu) <=> (S)-4-Amino-5-oxopentanoate. Reaction R04109 (hemA), as in step 2 of reaction sequence 36.
2. (S)-4-Amino-5-oxopentanoate <=> 5-Aminolevulinate. Reaction R02272 (hemL), as in step 3 of reaction sequence 36.
3. 5-Aminolevulinate <=> Porphobilinogen. Reaction R00036 (hemB), as in step 4 of reaction sequence 36.
4. Porphobilinogen <=> Hydroxymethylbilane. Reaction R00084 (hemC), as in step 5 of reaction sequence 36.
5. Hydroxymethylbilane <=> Uroporphyrinogen III. Reaction R03165 (cobA, Q2T83_02660), as in step 6 of reaction sequence 36.
6. Uroporphyrinogen III <=> Coproporphyrinogen III. Reaction R03197 (hemE, Q2T83_08505, Q2T83_12795, Q2T83_12905, Q2T83_16730), as in step 7 of reaction sequence 36.
7. Coproporphyrinogen III <=> Coproporphyrin III. Coproporphyrinogen III + 3 Oxygen <=> Coproporphyrin III + 3 Hydrogen peroxide (R04178, EC 1.3.3.15). Catalysed by protoporphyrinogen/coproporphyrinogen III oxidase: hemG.
8. Coproporphyrin III <=> Fe-coproporphyrin III. Fe-coproporphyrin III + 2 H+ <=> Coproporphyrin III + Fe2+ (R11329, EC 4.99.1.9). Catalysed by protoporphyrin/coproporphyrin ferrochelatase: hemH.
9. Fe-coproporphyrin III <=> Heme. Reaction R11522. No gene is listed for this step.

Reaction sequence 42 (genes listed for only part of it)
1. L-Aspartate <=> 4-Phospho-L-aspartate. Reaction R00480 (Q2T83_08780), as in step 1 of reaction sequence 5.
2. 4-Phospho-L-aspartate <=> L-Aspartate 4-semialdehyde. Reaction R02291 (Q2T83_13810), as in step 2 of reaction sequence 5.
3. L-Aspartate 4-semialdehyde <=> L-Homoserine. Reaction R01773 (Q2T83_03510), as in step 3 of reaction sequence 10. Alternatively: Reaction R01775 (Q2T83_03510), as in step 3 of reaction sequence 10.
4. L-Homoserine <=> O-Succinyl-L-homoserine. Reaction R01777. No gene is listed for this step.
5. O-Succinyl-L-homoserine <=> L-Cystathionine. Reaction R03260. No gene is listed for this step.
6. From the product of step 3: L-Homoserine <=> O-Phospho-L-homoserine. Reaction R01771 (thrB), as in step 4 of reaction sequence 10.
7. O-Phospho-L-homoserine <=> L-Cystathionine. Reaction R13363. No gene is listed for this step.
8. L-Cystathionine <=> L-Homocysteine. Reaction R01286. No gene is listed for this step.
9. L-Homocysteine <=> L-Methionine. 5-Methyltetrahydrofolate + L-Homocysteine <=> Tetrahydrofolate + L-Methionine (R00946, EC 2.1.1.13). Catalysed by 5-methyltetrahydrofolate--homocysteine methyltransferase: Q2T83_03800; methionine synthase / methylenetetrahydrofolate reductase (NADH): Q2T83_15150. Alternatively: 5-Methyltetrahydropteroyltri-L-glutamate + L-Homocysteine <=> Tetrahydropteroyltri-L-glutamate + L-Methionine (R04405, EC 2.1.1.14). Catalysed by 5-methyltetrahydropteroyltriglutamate--homocysteine methyltransferase: Q2T83_09705, Q2T83_17455, Q2T83_17885.

Reaction sequence 43 (genes listed for only part of it)
1. L-Glutamyl-tRNA(Glu) <=> (S)-4-Amino-5-oxopentanoate. Reaction R04109 (hemA), as in step 2 of reaction sequence 36.
2. (S)-4-Amino-5-oxopentanoate <=> 5-Aminolevulinate. Reaction R02272 (hemL), as in step 3 of reaction sequence 36.
3. 5-Aminolevulinate <=> Porphobilinogen. Reaction R00036 (hemB), as in step 4 of reaction sequence 36.
4. Porphobilinogen <=> Hydroxymethylbilane. Reaction R00084 (hemC), as in step 5 of reaction sequence 36.
5. Hydroxymethylbilane <=> Uroporphyrinogen III. Reaction R03165 (cobA, Q2T83_02660), as in step 6 of reaction sequence 36.
6. Uroporphyrinogen III <=> Precorrin 2. 2 S-Adenosyl-L-methionine + Uroporphyrinogen III <=> 2 S-Adenosyl-L-homocysteine + Precorrin 2 (R03194, EC 2.1.1.107). Catalysed by uroporphyrinogen III methyltransferase / synthase: cobA, Q2T83_02660.
7. Precorrin 2 <=> Sirohydrochlorin. Precorrin 2 + NAD+ <=> Sirohydrochlorin + NADH + H+ (R03947, EC 1.3.1.76). Catalysed by precorrin-2 dehydrogenase: Q2T83_02405.
8. Sirohydrochlorin <=> Siroheme. Reaction R02864. No gene is listed for this step.

Reaction sequence 44 (genes listed for only part of it)
1. Phosphoenolpyruvate + D-Erythrose 4-phosphate <=> 2-Dehydro-3-deoxy-D-arabino-heptonate 7-phosphate. Phosphoenolpyruvate + D-Erythrose 4-phosphate + H2O <=> 2-Dehydro-3-deoxy-D-arabino-heptonate 7-phosphate + Orthophosphate (R01826, EC 2.5.1.54). Catalysed by 3-deoxy-7-phosphoheptulonate synthase: aroF (Q2T83_11280).
2. 2-Dehydro-3-deoxy-D-arabino-heptonate 7-phosphate <=> 3-Dehydroquinate. 2-Dehydro-3-deoxy-D-arabino-heptonate 7-phosphate <=> 3-Dehydroquinate + Orthophosphate (R03083, EC 4.2.3.4). Catalysed by 3-dehydroquinate synthase: aroB (Q2T83_16760).
3. 3-Dehydroquinate <=> 3-Dehydroshikimate. 3-Dehydroquinate <=> 3-Dehydroshikimate + H2O (R03084, EC 4.2.1.10). Catalysed by 3-dehydroquinate dehydratase II: aroQ (Q2T83_09820).
4. 3-Dehydroshikimate <=> Shikimate. Shikimate + NADP+ <=> 3-Dehydroshikimate + NADPH + H+ (R02413, EC 1.1.1.25). Catalysed by shikimate dehydrogenase: aroE (Q2T83_16190).
5. Shikimate <=> Shikimate 3-phosphate. Reaction R02412. No gene is listed for this step.
6. Shikimate 3-phosphate <=> 5-O-(1-Carboxyvinyl)-3-phosphoshikimate. Phosphoenolpyruvate + Shikimate 3-phosphate <=> Orthophosphate + 5-O-(1-Carboxyvinyl)-3-phosphoshikimate (R03460, EC 2.5.1.19). Catalysed by 3-phosphoshikimate 1-carboxyvinyltransferase: aroA (Q2T83_01725).
7. 5-O-(1-Carboxyvinyl)-3-phosphoshikimate <=> Chorismate. 5-O-(1-Carboxyvinyl)-3-phosphoshikimate <=> Chorismate + Orthophosphate (R01714, EC 4.2.3.5). Catalysed by chorismate synthase: aroC (Q2T83_14215).

Reaction sequence 45 (genes listed for only part of it)
1. Glycine <=> L-Serine. 5,10-Methylenetetrahydrofolate + Glycine + H2O <=> Tetrahydrofolate + L-Serine (R00945, EC 2.1.2.1). Catalysed by glycine hydroxymethyltransferase: glyA (Q2T83_07570).
2. L-Serine <=> Hydroxypyruvate. L-Serine + Glyoxylate <=> Hydroxypyruvate + Glycine (R00588, EC 2.6.1.45). Catalysed by alanine-glyoxylate transaminase / serine-glyoxylate transaminase / serine-pyruvate transaminase: Q2T83_17390.
3. Hydroxypyruvate <=> D-Glycerate. Reaction R01388. No gene is listed for this step.
4. D-Glycerate <=> 2-Phospho-D-glycerate. D-Glycerate + ATP <=> 2-Phospho-D-glycerate + ADP (R08572, EC 2.7.1.165). Catalysed by glycerate 2-kinase: Q2T83_00920.
5. 2-Phospho-D-glycerate <=> Phosphoenolpyruvate. Reaction R00658 (eno), as in step 9 of reaction sequence 4.
6. Phosphoenolpyruvate <=> Oxaloacetate. Reaction R00345 (ppcA), as in step 1 of reaction sequence 30.
7. Oxaloacetate <=> (S)-Malate. Reaction R00342 (mdh), as in step 2 of reaction sequence 30.
8. (S)-Malate <=> L-Malyl-CoA. Reaction R01256. No gene is listed for this step.
9. L-Malyl-CoA <=> Glyoxylate. Reaction R00473. No gene is listed for this step.
10. Glyoxylate <=> Glycine. Reaction R00588 (Q2T83_17390), as in step 2 of reaction sequence 45.

Reaction sequence 46
1. L-Glutamine <=> Carbamoyl phosphate. 2 ATP + L-Glutamine + HCO3- + H2O <=> 2 ADP + Orthophosphate + L-Glutamate + Carbamoyl phosphate (R00575, EC 6.3.5.5). Catalysed by carbamoyl-phosphate synthase large subunit: carB (Q2T83_07220); carbamoyl-phosphate synthase small subunit: carA (Q2T83_07255).
2. Carbamoyl phosphate <=> N-Carbamoyl-L-aspartate. Carbamoyl phosphate + L-Aspartate <=> Orthophosphate + N-Carbamoyl-L-aspartate (R01397, EC 2.1.3.2). Catalysed by aspartate carbamoyltransferase catalytic subunit: Q2T83_07285.
3. N-Carbamoyl-L-aspartate <=> (S)-Dihydroorotate. (S)-Dihydroorotate + H2O <=> N-Carbamoyl-L-aspartate (R01993, EC 3.5.2.3). Catalysed by dihydroorotase: Q2T83_07270, Q2T83_10240.
4. (S)-Dihydroorotate <=> Orotate. (S)-Dihydroorotate + NAD+ <=> Orotate + H+ + NADH (R01869, EC 1.3.1.14). Catalysed by dihydroorotate dehydrogenase electron transfer subunit: Q2T83_12545; dihydroorotate dehydrogenase (NAD+) catalytic subunit: Q2T83_02325.
5. Orotate + 5-Phospho-alpha-D-ribose 1-diphosphate <=> Orotidine 5'-phosphate. Orotidine 5'-phosphate + Diphosphate <=> Orotate + 5-Phospho-alpha-D-ribose 1-diphosphate (R01870, EC 2.4.2.10). Catalysed by orotate phosphoribosyltransferase: pyrE (Q2T83_15765).
6. Orotidine 5'-phosphate <=> UMP. Orotidine 5'-phosphate <=> UMP + CO2 (R00965, EC 4.1.1.23). Catalysed by orotidine-5'-phosphate decarboxylase: pyrF (Q2T83_08160).

Reaction sequence 47 (genes listed for only part of it)
1. D-Glyceraldehyde 3-phosphate + Pyruvate <=> 1-Deoxy-D-xylulose 5-phosphate. Pyruvate + D-Glyceraldehyde 3-phosphate <=> 1-Deoxy-D-xylulose 5-phosphate + CO2 (R05636, EC 2.2.1.7). Catalysed by 1-deoxy-D-xylulose-5-phosphate synthase: dxs (Q2T83_09765).
2. 1-Deoxy-D-xylulose 5-phosphate <=> 2-C-Methyl-D-erythritol 4-phosphate. 2-C-Methyl-D-erythritol 4-phosphate + NADP+ <=> 1-Deoxy-D-xylulose 5-phosphate + NADPH + H+ (R05688, EC 1.1.1.267). Catalysed by 1-deoxy-D-xylulose-5-phosphate reductoisomerase: Q2T83_00785.
3. 2-C-Methyl-D-erythritol 4-phosphate <=> 4-(Cytidine 5'-diphospho)-2-C-methyl-D-erythritol. 2-C-Methyl-D-erythritol 4-phosphate + CTP <=> 4-(Cytidine 5'-diphospho)-2-C-methyl-D-erythritol + Diphosphate (R05633, EC 2.7.7.60). Catalysed by 2-C-methyl-D-erythritol 4-phosphate cytidylyltransferase: ispD (Q2T83_08895).
4. 4-(Cytidine 5'-diphospho)-2-C-methyl-D-erythritol <=> 2-Phospho-4-(cytidine 5'-diphospho)-2-C-methyl-D-erythritol. 4-(Cytidine 5'-diphospho)-2-C-methyl-D-erythritol + ATP <=> 2-Phospho-4-(cytidine 5'-diphospho)-2-C-methyl-D-erythritol + ADP (R05634, EC 2.7.1.148). Catalysed by 4-diphosphocytidyl-2-C-methyl-D-erythritol kinase: ispE (Q2T83_09085).
5. 2-Phospho-4-(cytidine 5'-diphospho)-2-C-methyl-D-erythritol <=> 2-C-Methyl-D-erythritol 2,4-cyclodiphosphate. 2-Phospho-4-(cytidine 5'-diphospho)-2-C-methyl-D-erythritol <=> 2-C-Methyl-D-erythritol 2,4-cyclodiphosphate + CMP (R05637, EC 4.6.1.12). Catalysed by 2-C-methyl-D-erythritol 2,4-cyclodiphosphate synthase: ispF (Q2T83_02930).
6. 2-C-Methyl-D-erythritol 2,4-cyclodiphosphate <=> 1-Hydroxy-2-methyl-2-butenyl 4-diphosphate. Reaction R08689 or R10859. No gene is listed for this step.
7. 1-Hydroxy-2-methyl-2-butenyl 4-diphosphate <=> Isopentenyl diphosphate. 1-Hydroxy-2-methyl-2-butenyl 4-diphosphate + 2 Reduced ferredoxin + 2 H+ <=> Isopentenyl diphosphate + 2 Oxidized ferredoxin + H2O (R05884, EC 1.17.7.4). Catalysed by 4-hydroxy-3-methylbut-2-en-1-yl diphosphate reductase: ispH (Q2T83_11430).
8. Isopentenyl diphosphate <=> Dimethylallyl diphosphate. Reaction R01123. No gene is listed for this step.

Reaction sequence 48 (genes listed for only part of it)
1. D-Fructose 6-phosphate <=> D-Glucosamine 6-phosphate. L-Glutamine + D-Fructose 6-phosphate <=> L-Glutamate + D-Glucosamine 6-phosphate (R00768, EC 2.6.1.16). Catalysed by glutamine---fructose-6-phosphate transaminase (isomerizing): glmS (Q2T83_05540).
2. D-Glucosamine 6-phosphate <=> alpha-D-Glucosamine 1-phosphate. Reaction R02060. No gene is listed for this step.
3. alpha-D-Glucosamine 1-phosphate <=> N-Acetyl-alpha-D-glucosamine 1-phosphate. Acetyl-CoA + alpha-D-Glucosamine 1-phosphate <=> CoA + N-Acetyl-alpha-D-glucosamine 1-phosphate (R05332, EC 2.3.1.157). Catalysed by bifunctional UDP-N-acetylglucosamine pyrophosphorylase / glucosamine-1-phosphate N-acetyltransferase: Q2T83_10610, Q2T83_14445.
4. N-Acetyl-alpha-D-glucosamine 1-phosphate <=> UDP-N-acetyl-alpha-D-glucosamine. UTP + N-Acetyl-alpha-D-glucosamine 1-phosphate <=> Diphosphate + UDP-N-acetyl-alpha-D-glucosamine (R00416, EC 2.7.7.23). Catalysed by bifunctional UDP-N-acetylglucosamine pyrophosphorylase / glucosamine-1-phosphate N-acetyltransferase: Q2T83_10610, Q2T83_14445.
5. UDP-N-acetyl-alpha-D-glucosamine <=> UDP-N-acetyl-3-(1-carboxyvinyl)-D-glucosamine. Phosphoenolpyruvate + UDP-N-acetyl-alpha-D-glucosamine <=> UDP-N-acetyl-3-(1-carboxyvinyl)-D-glucosamine + Orthophosphate (R00660, EC 2.5.1.7). Catalysed by UDP-N-acetylglucosamine 1-carboxyvinyltransferase: murA (Q2T83_14160).
6. UDP-N-acetyl-3-(1-carboxyvinyl)-D-glucosamine <=> UDP-N-acetylmuramate. UDP-N-acetylmuramate + NAD+ <=> UDP-N-acetyl-3-(1-carboxyvinyl)-D-glucosamine + NADH + H+ (R03191, EC 1.3.1.98). Catalysed by UDP-N-acetylmuramate dehydrogenase: murB (Q2T83_05790). Alternatively: UDP-N-acetylmuramate + NADP+ <=> UDP-N-acetyl-3-(1-carboxyvinyl)-D-glucosamine + NADPH + H+ (R03192, EC 1.3.1.98). Catalysed by UDP-N-acetylmuramate dehydrogenase: murB.

Reaction sequence 49 (genes listed for only part of it)
1. GTP <=> Formamidopyrimidine nucleoside triphosphate. Reaction R00428 (Q2T83_11820), as in step 1 of reaction sequence 35.
2. Formamidopyrimidine nucleoside triphosphate <=> 2,5-Diaminopyrimidine nucleoside triphosphate. Reaction R05046 (Q2T83_11820), as in step 2 of reaction sequence 35.
3. 2,5-Diaminopyrimidine nucleoside triphosphate <=> 2,5-Diamino-6-(5'-triphosphoryl-3',4'-trihydroxy-2'-oxopentyl)-amino-4-oxopyrimidine. Reaction R05048 (Q2T83_11820), as in step 3 of reaction sequence 35.
4. 2,5-Diamino-6-(5'-triphosphoryl-3',4'-trihydroxy-2'-oxopentyl)-amino-4-oxopyrimidine <=> 7,8-Dihydroneopterin 3'-triphosphate. Reaction R04639 (Q2T83_11820), as in step 4 of reaction sequence 35.
5. 7,8-Dihydroneopterin 3'-triphosphate <=> 6-Carboxy-5,6,7,8-tetrahydropterin. 7,8-Dihydroneopterin 3'-triphosphate + H2O <=> 6-Carboxy-5,6,7,8-tetrahydropterin + Acetaldehyde + Triphosphate (R09959, EC 4.1.2.50). Catalysed by 6-pyruvoyltetrahydropterin/6-carboxytetrahydropterin synthase: Q2T83_11830.
6. 6-Carboxy-5,6,7,8-tetrahydropterin <=> 7-Carboxy-7-carbaguanine. 6-Carboxy-5,6,7,8-tetrahydropterin <=> 7-Carboxy-7-carbaguanine + Ammonia (R10002, EC 4.3.99.3). Catalysed by 7-carboxy-7-deazaguanine synthase: Q2T83_07940.
7. 7-Carboxy-7-carbaguanine <=> 7-Cyano-7-carbaguanine. Reaction R09978. No gene is listed for this step.
8. 7-Cyano-7-carbaguanine <=> 7-Aminomethyl-7-carbaguanine. Reaction R07605. No gene is listed for this step.

Reaction sequence 50 (genes listed for only part of it)
1. Oxaloacetate + Propanoyl-CoA <=> 2-Methylcitrate. 2-Methylcitrate + CoA <=> Propanoyl-CoA + Oxaloacetate + H2O (R00931, EC 2.3.3.5). Catalysed by 2-methylcitrate synthase: Q2T83_14025.
2. 2-Methylcitrate <=> 2-Methyl-trans-aconitate. Reaction R11263. No gene is listed for this step.
3. 2-Methyl-trans-aconitate <=> (Z)-But-2-ene-1,2,3-tricarboxylate. Reaction R11264. No gene is listed for this step.
4. (Z)-But-2-ene-1,2,3-tricarboxylate <=> (2S,3R)-3-Hydroxybutane-1,2,3-tricarboxylate. (2S,3R)-3-Hydroxybutane-1,2,3-tricarboxylate <=> (Z)-But-2-ene-1,2,3-tricarboxylate + H2O (R04425, EC 4.2.1.99). Catalysed by aconitate hydratase A / 2-methylisocitrate dehydratase: acnA.
5. (2S,3R)-3-Hydroxybutane-1,2,3-tricarboxylate <=> Succinate. (2S,3R)-3-Hydroxybutane-1,2,3-tricarboxylate <=> Pyruvate + Succinate (R00409, EC 4.1.3.30). Catalysed by methylisocitrate lyase: Q2T83_15270.
6. Succinate <=> Fumarate. Reaction R02164 (sdhA, Q2T83_16785, sdhC), as in step 8 of reaction sequence 32.
7. Fumarate <=> (S)-Malate. Reaction R01082 (Q2T83_02920), as in step 9 of reaction sequence 32.
8. (S)-Malate <=> Oxaloacetate. Reaction R00342 (mdh), as in step 2 of reaction sequence 30.

Reaction sequence 51 (genes listed for only part of it)
1. Chorismate <=> 3-[(1-Carboxyvinyl)oxy]benzoate. Chorismate <=> 3-[(1-Carboxyvinyl)oxy]benzoate + H2O (R10666, EC 4.2.1.151). Catalysed by chorismate dehydratase: Q2T83_13200.
2. 3-[(1-Carboxyvinyl)oxy]benzoate <=> 6-Amino-6-deoxyfutalosine. S-Adenosyl-L-methionine + 3-[(1-Carboxyvinyl)oxy]benzoate + H2O <=> 6-Amino-6-deoxyfutalosine + L-Methionine + HCO3- (R10667, EC 2.5.1.120). Catalysed by aminodeoxyfutalosine synthase: mqnE (Q2T83_17090).
3. 6-Amino-6-deoxyfutalosine <=> Futalosine. 6-Amino-6-deoxyfutalosine + H2O <=> Futalosine + Ammonia (R10695, EC 3.5.4.40). Catalysed by aminodeoxyfutalosine deaminase: Q2T83_14740.
4. Futalosine <=> Dehypoxanthine futalosine. Reaction R08587. No gene is listed for this step.
5. Dehypoxanthine futalosine <=> Cyclic dehypoxanthine futalosine. Dehypoxanthine futalosine + S-Adenosyl-L-methionine <=> Cyclic dehypoxanthine futalosine + 5'-Deoxyadenosine + L-Methionine (R08588, EC 1.21.98.1). Catalysed by cyclic dehypoxanthinyl futalosine synthase: mqnC (Q2T83_05110).
6. Cyclic dehypoxanthine futalosine <=> 1,4-Dihydroxy-6-naphthoate. Cyclic dehypoxanthine futalosine <=> 1,4-Dihydroxy-6-naphthoate + Glycerone (R08589, EC 4.1.99.29). Catalysed by 5,8-dihydroxy-2-naphthoate synthase: Q2T83_05720.

Reaction sequence 52 (genes listed for only part of it)
1. L-Valine <=> 3-Methyl-2-oxobutanoic acid. Reaction R01214 (Q2T83_16400, ilvE), as in step 5 of reaction sequence 2.
2. 3-Methyl-2-oxobutanoic acid <=> 2-Dehydropantoate. 5,10-Methylenetetrahydrofolate + 3-Methyl-2-oxobutanoic acid + H2O <=> Tetrahydrofolate + 2-Dehydropantoate (R01226, EC 2.1.2.11). Catalysed by 3-methyl-2-oxobutanoate hydroxymethyltransferase: panB (Q2T83_09330).
3. 2-Dehydropantoate <=> (R)-Pantoate. Reaction R02472. No gene is listed for this step.
4. New starting compound: L-Aspartate <=> beta-Alanine. L-Aspartate <=> beta-Alanine + CO2 (R00489, EC 4.1.1.11). Catalysed by aspartate 1-decarboxylase: Q2T83_06080.
5. (R)-Pantoate + beta-Alanine <=> Pantothenate. ATP + (R)-Pantoate + beta-Alanine <=> AMP + Diphosphate + Pantothenate (R02473, EC 6.3.2.1). Catalysed by pantoate--beta-alanine ligase: panC (Q2T83_12265).

Reaction sequence 53 (genes listed for only part of it)
1. UDP <=> dUDP. Reaction R02018 (Q2T83_11910, Q2T83_16360, Q2T83_16355), as in step 7 of reaction sequence 6.
2. dUDP <=> dUTP. Reaction R02331 (ndk), as in step 8 of reaction sequence 6.
3. dUTP <=> dUMP. Reaction R02100. No gene is listed for this step.
4. dUMP <=> dTMP. Reaction R02101 or R06613. No gene is listed for this step.
5. dTMP <=> dTDP. ATP + dTMP <=> ADP + dTDP (R02094, EC 2.7.4.9). Catalysed by dTMP kinase: tmk (Q2T83_12255).
6. dTDP <=> dTTP. ATP + dTDP <=> ADP + dTTP (R02093, EC 2.7.4.6). Catalysed by nucleoside-diphosphate kinase: ndk.

Reaction sequence 54
1. Dimethylallyl diphosphate + Isopentenyl diphosphate <=> Geranyl diphosphate. Dimethylallyl diphosphate + Isopentenyl diphosphate <=> Diphosphate + Geranyl diphosphate (R01658, EC 2.5.1.1). Catalysed by geranylgeranyl diphosphate synthase, type II: Q2T83_10155.
2. Geranyl diphosphate + Isopentenyl diphosphate <=> trans,trans-Farnesyl diphosphate. Geranyl diphosphate + Isopentenyl diphosphate <=> Diphosphate + trans,trans-Farnesyl diphosphate (R02003, EC 2.5.1.10). Catalysed by geranylgeranyl diphosphate synthase, type II: Q2T83_10155.
3. trans,trans-Farnesyl diphosphate + Isopentenyl diphosphate <=> Geranylgeranyl diphosphate. trans,trans-Farnesyl diphosphate + Isopentenyl diphosphate <=> Diphosphate + Geranylgeranyl diphosphate (R02061, EC 2.5.1.29). Catalysed by geranylgeranyl diphosphate synthase, type II: Q2T83_10155.

Reaction sequence 55
1. Tetrahydrofolate <=> 5,10-Methylenetetrahydrofolate. Reaction R00945 (glyA), as in step 1 of reaction sequence 45.
2. 5,10-Methylenetetrahydrofolate <=> 5,10-Methenyltetrahydrofolate. 5,10-Methylenetetrahydrofolate + NADP+ <=> 5,10-Methenyltetrahydrofolate + NADPH (R01220, EC 1.5.1.5). Catalysed by methylenetetrahydrofolate dehydrogenase (NADP+) / methenyltetrahydrofolate cyclohydrolase: Q2T83_13665.

Name of this pathway: Metabolic pathways - Fervidibacter sacchari
KEGG pathway fsh01100
